1496.5985.PATRIC.KEGGprot.bhi (csbl/cdifficile_diet_interactions): Chloroalkane and chloroalkene degradation
Organism: an organism or community that the file does not name
7 reactions and 9 genes.
The model file names no subsystems; reactions are grouped by the subsystem or pathway that their identifiers have in BiGG, VMH, KEGG or MetaCyc, so a group may be only a fragment of its pathway.
The model names genes by KEGG entries, such as pdc:CDIF630_03250. These are probably homologs, not this organism's own genes.

reaction | equation | compartment | EC | gene rule | PMID
rxn14089_c: cis-3-Chloro-2-propene-1-ol:NAD+ oxidoreductase | cis-3-Chloro-2-propene-1-ol + NAD ⇌ cis-3-Chloroallyl aldehyde + NADH + H+ | cytosol | 1.1.1.1 | pdc:CDIF630_03250 or pfu:PF0075 or cdf:CD630_03340 or pdc:CDIF630_03291 or toc:Toce_0214 | -
rxn06890_c: rxn06890 | H2O + cis-3-Chloroallyl aldehyde → cis-3-Chloroacrylic acid + 3 H+ | cytosol | 1.2.1.3 | cdf:CD630_22060 | -
rxn06926_c: Reduced Ferredoxin:Acetylene Oxidoreductase (Atp-Hydrolysing) | Ethyne + H2O + ATP + H+ + Reducedferredoxin ⇌ Ethylene + ADP + Phosphate + Oxidizedferredoxin | cytosol | 1.18.6.1 | mzi:HWN40_01995 or metf:CFE53_03355 | -
rxn03598_c: Chloroacetaldehyde:NAD+ oxidoreductase | 2-Chloroethanal + H2O + NAD ⇌ Chloroacetic acid + NADH + 2 H+ | cytosol | 1.2.1.-, 1.2.1.3 | cdf:CD630_22060 | -
rxn03790_c: rxn03790 | PCE + H+ ⇌ TCE + Cl- | cytosol | 1.97.1.8 | shal:SHALO_1495 | -
rxn03792_c: rxn03792 | TCE + H+ ⇌ cis-1,2-Dichloroethene + Cl- | cytosol | 1.97.1.8 | shal:SHALO_1495 | -
rxn03791_c: rxn03791 | H+ + TCE ⇌ trans-1,2-Dichloroethene + Cl- | cytosol | 1.97.1.8 | shal:SHALO_1495 | -

Genes: pdc:CDIF630_03250, pfu:PF0075, cdf:CD630_03340, pdc:CDIF630_03291, toc:Toce_0214, mzi:HWN40_01995, metf:CFE53_03355, cdf:CD630_22060, shal:SHALO_1495